111015.3 (emmamglass/ProbioticsAndWomensHealth): Amino sugar and nucleotide sugar metabolism
Organism: Actinomyces radicidentis
16 reactions and 21 genes.
The model file names no subsystems; reactions are grouped by the subsystem or pathway that their identifiers have in BiGG, VMH, KEGG or MetaCyc, so a group may be only a fragment of its pathway.
The model names genes by KEGG entries, such as ard:AXF14_08305. These are probably homologs, not this organism's own genes.

reaction | equation | compartment | EC | gene rule | PMID
rxn15746_c: Protein-N(pai)-phosphohistidine:sugar N(pai)-phosphotransferase | N-Acetylmuramate + Protein N-pros-phosphohistidine <-> 2-acetamido-3-O-[(1R)-1-carboxylatoethyl]-2-deoxy-6-O-phosphonato-beta-D-glucopyranose + Protein histidine | cytosol | 2.7.1.69 | ard:AXF14_08305 | -
rxn15535_c: Protein-N(pai)-phosphohistidine:sugar N(pai)-phosphotransferase | N-Acetyl-beta-D-glucosamine + Protein N-pros-phosphohistidine <-> N-Acetyl-D-glucosamine 6-phosphate + Protein histidine | cytosol | 2.7.1.69 | ard:AXF14_08295 or ard:AXF14_08310 | -
rxn01484_c: N-Acetyl-D-glucosamine-6-phosphate amidohydrolase | N-Acetyl-D-glucosamine 6-phosphate + H2O <-> Acetate + D-Glucosamine phosphate | cytosol | 3.5.1.25 | ard:AXF14_07745 | -
rxn32450_c: Phosphoglucosamine Mutase | D-Glucosamine phosphate <-> D-Glucosamine1-phosphate | cytosol | 5.4.2.10 | ard:AXF14_07350 | -
rxn30020_c: Glucosamine-1-Phosphate N-Acetyltransferase | Acetyl-CoA + D-Glucosamine1-phosphate -> CoA + H+ + N-Acetyl-D-glucosamine1-phosphate | cytosol | 2.3.1.157 | ard:AXF14_02975 | -
rxn30068_c: Udp-N-Acetylglucosamine Diphosphorylase | N-Acetyl-D-glucosamine1-phosphate + UTP <-> PPi + UDP-N-acetylglucosamine | cytosol | 2.7.7.23 | ard:AXF14_02975 | -
rxn00461_c: Phosphoenolpyruvate:Udp-N-Acetyl-D-Glucosamine 1-Carboxyvinyl-Transferase | UDP-N-acetylglucosamine + Phosphoenolpyruvate -> UDP-N-acetylglucosamine enolpyruvate + Phosphate | cytosol | 2.5.1.7 | ard:AXF14_12540 or kau:B6264_00685 or aez:C3E78_09420 | -
rxn02285_c: UDP-N-acetylmuramate:NADP+ oxidoreductase | NADP + UDP-MurNAc <-> NADPH + H+ + UDP-N-acetylglucosamine enolpyruvate | cytosol | 1.1.1.158, 1.3.1.98 | actz:CWT12_10665 | -
rxn02284_c: UDP-N-acetylmuramate:NADP+ oxidoreductase | UDP-MurNAc + NAD <-> NADH + H+ + UDP-N-acetylglucosamine enolpyruvate | cytosol | 1.1.1.158, 1.3.1.98 | actz:CWT12_10665 | -
rxn00297_c: UDP-N-acetyl-D-glucosamine 2-epimerase | UDP-N-acetylglucosamine <-> UDP-N-acetyl-D-mannosamine | cytosol | 5.1.3.14 | ard:AXF14_01695 | -
rxn00298_c: UDP-N-acetyl-D-glucosamine:NAD+ 6-oxidoreductase | H2O + 2 NAD + UDP-N-acetylglucosamine <-> UDP-N-acetyl-D-glucosaminouronate + 2 NADH + 3 H+ | cytosol | 1.1.1.136 | ard:AXF14_01665 | -
rxn15061_c: D-Glucosamine-6-Phosphate Aminohydrolase (Ketol Isomerizing) | H2O + D-Glucosamine phosphate <-> NH3 + 6-O-phosphonato-beta-D-fructofuranose | cytosol | 3.5.99.6 | ard:AXF14_00120 or hyg:AUC43_11240 | -
rxn15745_c: N-Acetylmuramate 6-Phosphate Hydro-Lyase (N-Acetyl-D-Glucosamine 6-Phosphate Forming) | 2-acetamido-3-O-[(1R)-1-carboxylatoethyl]-2-deoxy-6-O-phosphonato-beta-D-glucopyranose + H2O <-> D-Lactate + N-Acetyl-D-glucosamine 6-phosphate | cytosol | 4.2.1.126 | ard:AXF14_05045 | -
rxn01506_c: N-Acetyl-D-glucosamine 6-phosphate 2-epimerase | N-Acetyl-D-glucosamine 6-phosphate <-> N-Acetylmannosamine 6-phosphate | cytosol | 5.1.3.9 | ard:AXF14_00145 | -
rxn16675_c: UDP-2,4-bis(acetamido)-2,4,6-trideoxy-beta-L-altropyranose hydrolase | UDP-2,4-bis(acetamido)-2,4,6-trideoxy-beta-L-altropyranose + H2O <-> 2,4-Bis(acetamido)-2,4,6-trideoxy-beta-L-altropyranose + UDP | cytosol | 3.6.1.57 | rca:Rcas_0775 | -
rxn15005_c: chitobiose N-acetylglucosaminohydrolase | Chitobiose + H2O <-> 2 N-Acetyl-beta-D-glucosamine | cytosol | 3.2.1.52 | paz:TIA2EST2_10495 or hhd:HBHAL_2473 or ard:AXF14_06400 or gdj:Gdia_1396 | -